Pentose and glucuronate interconversions in an organism or community that the file does not name
Subsystem of lane121s003995_shovill (franciscozorrilla/soil_auxo), a genome-scale metabolic model of an organism or community that the file does not name. It holds 3 reactions and 3 genes.
The model file names no subsystems; reactions are grouped by the subsystem or pathway that their identifiers have in BiGG, VMH, KEGG or MetaCyc, so a group may be only a fragment of its pathway.

1. Ribitol transport in via proton symporter (Rbtt2)
   H+ [extracellular space] + Ribitol [extracellular space] -> H+ [cytosol] + Ribitol [cytosol]

2. Ribitol dehydrogenase (RBTDG), EC 1.1.1.56
   NAD+ + Ribitol <-> H+ + NADH + D-Ribulose  (cytosol)
   Genes: contig00003_268

3. D-ribulokinase (D-ribulose) (RBK_Dr), EC 2.7.1.16, 2.7.1.47
   ATP + D-Ribulose -> ADP + H+ + D-Ribulose 5-phosphate  (cytosol)
   Genes: contig00003_269 or contig00003_45

Genes: contig00003_269, contig00003_45, contig00003_268